EMBL GEMs Lactobacillus suebicus DSM 5007 KCTC 3549: Pyrimidine metabolism
Organism: Lactobacillus suebicus DSM 5007 KCTC 3549
4 reactions and 3 genes.
The model file names no subsystems; reactions are grouped by the subsystem or pathway that their identifiers have in BiGG, VMH, KEGG or MetaCyc, so a group may be only a fragment of its pathway.

1. DCMP deaminase (DCMPDA), EC 3.5.4.12
   DCMP + H+ + H2O <-> DUMP + Ammonium  (cytosol)
   Genes: WP_010622382.1

2. Pyrimidine-nucleoside phosphorylase (cytosine) (PYNP1), EC 2.4.2.2
   Cytosine + Alpha-D-Ribose 1-phosphate -> Cytidine + Phosphate  (cytosol)
   Genes: WP_010621364.1

3. ITP:cytidine 5'-phosphotransferase (ITCY), EC 2.7.1.48
   Cytidine + ITP -> CMP + H+ + IDP  (cytosol)
   Genes: WP_010622034.1

4. Uridine kinase (ITP:Uridine) (URIK3), EC 2.7.1.48
   ITP + Uridine -> H+ + IDP + UMP  (cytosol)
   Genes: WP_010622034.1

Genes: WP_010622382.1, WP_010622034.1, WP_010621364.1